One subsystem of Nostoc-punctiforme (paromita98/RECONSTRUCTION-OF-GENOME-SCALE-METABOLIC-MODEL), a genome-scale metabolic model of Nostoc punctiforme: 28 reactions and 4 genes.

- D-Glucose + ATP => H+ + ADP + D-glucose-6-phosphate in the cytosol. ATP:D-glucose 6-phosphotransferase (EC 2.7.1.1, 2.7.1.2), no gene assigned.
- D-glucose-6-phosphate <=> D-fructose-6-phosphate in the cytosol. D-glucose-6-phosphate aldose-ketose-isomerase (EC 5.3.1.9), encoded by NC_010628_1_4940007_4941527.
- ATP + D-fructose-6-phosphate => H+ + ADP + D-fructose-1,6-bisphosphate in the cytosol. ATP:D-fructose-6-phosphate 1-phosphotransferase (EC 2.7.1.11), encoded by NC_010628_1_584305_583232.
- D-fructose-1,6-bisphosphate <=> Glycerone-phosphate + Glyceraldehyde3-phosphate in the cytosol. D-fructose-1,6-bisphosphate D-glyceraldehyde-3-phosphate-lyase (glycerone-phosphate-forming) (EC 4.1.2.13, 4.1.2.7), encoded by NC_010628_1_244883_243828.
- H+ + NADH + Glycerone-phosphate => NAD + Glycerol-3-phosphate in the cytosol. sn-Glycerol-3-phosphate:NAD+ 2-oxidoreductase (EC 1.1.1.8), encoded by NC_010628_1_1176935_1177840.
- Sedoheptulose 1,7-bisphosphate <=> Glycerone-phosphate + D-Erythrose4-phosphate in the cytosol. Sedoheptulose 1,7-bisphosphate D-glyceraldehyde-3-phosphate-lyase (EC 4.1.2.13, 4.1.2.7), encoded by NC_010628_1_244883_243828.
- D-fructose-1-phosphate <=> Glycerone-phosphate + D-Glyceraldehyde in the cytosol. D-Fructose 1-phosphate D-glyceraldehyde-3-phosphate-lyase (EC 4.1.2.13, 4.1.2.7), encoded by NC_010628_1_244883_243828.
- 1,6-di-O-phosphonato-beta-D-fructofuranose <=> Glycerone-phosphate + Glyceraldehyde3-phosphate in the cytosol. beta-D-fructose-1,6-bisphosphate D-glyceraldehyde-3-phosphate-lyase (glycerone-phosphate-forming) (EC 4.1.2.13, 4.1.2.7), encoded by NC_010628_1_244883_243828.
- CTP + D-fructose-6-phosphate => H+ + CDP + D-fructose-1,6-bisphosphate in the cytosol. CTP:D-fructose-6-phosphate 1-phosphotransferase (EC 2.7.1.11), encoded by NC_010628_1_584305_583232.
- UTP + D-fructose-6-phosphate => H+ + UDP + D-fructose-1,6-bisphosphate in the cytosol. UTP:D-fructose-6-phosphate 1-phosphotransferase (EC 2.7.1.11), encoded by NC_010628_1_584305_583232.
- ITP + D-fructose-6-phosphate => H+ + IDP + D-fructose-1,6-bisphosphate in the cytosol. ITP:D-fructose-6-phosphate 1-phosphotransferase (EC 2.7.1.11), encoded by NC_010628_1_584305_583232.
- beta-D-Glucose 6-phosphate <=> D-fructose-6-phosphate in the cytosol. beta-D-Glucose 6-phosphate ketol-isomerase (EC 5.3.1.9), encoded by NC_010628_1_4940007_4941527.
- D-glucose-6-phosphate <=> beta-D-Glucose 6-phosphate in the cytosol. alpha-D-Glucose 6-phosphate ketol-isomerase (EC 5.3.1.9), encoded by NC_010628_1_4940007_4941527.
- ATP + beta-D-Glucose => H+ + ADP + beta-D-Glucose 6-phosphate in the cytosol. ATP:beta-D-glucose 6-phosphotransferase (EC 2.7.1.1, 2.7.1.2), no gene assigned.
- ATP + Sedoheptulose7-phosphate => H+ + ADP + Sedoheptulose 1,7-bisphosphate in the cytosol. ATP:Sedoheptulose 7-phosphate 1-phosphotransferase (EC 2.7.1.11), encoded by NC_010628_1_584305_583232.
- CTP + Sedoheptulose7-phosphate => H+ + CDP + Sedoheptulose 1,7-bisphosphate in the cytosol. CTP:Sedoheptulose 7-phosphate 1-phosphotransferase (EC 2.7.1.11), encoded by NC_010628_1_584305_583232.
- UTP + Sedoheptulose7-phosphate => H+ + UDP + Sedoheptulose 1,7-bisphosphate in the cytosol. UTP:Sedoheptulose 7-phosphate 1-phosphotransferase (EC 2.7.1.11), encoded by NC_010628_1_584305_583232.
- ITP + Sedoheptulose7-phosphate => H+ + IDP + Sedoheptulose 1,7-bisphosphate in the cytosol. ITP:Sedoheptulose 7-phosphate 1-phosphotransferase (EC 2.7.1.11), encoded by NC_010628_1_584305_583232.
- ATP + D-Tagatose 6-phosphate => H+ + ADP + D-Tagatose 1,6-biphosphate in the cytosol. ATP:D-tagatose-6-phosphate 1-phosphotransferase (EC 2.7.1.11), encoded by NC_010628_1_584305_583232.
- CTP + D-Tagatose 6-phosphate => H+ + CDP + D-Tagatose 1,6-biphosphate in the cytosol. CTP:D-Tagatose 6-phosphate 1-phosphotransferase (EC 2.7.1.11), encoded by NC_010628_1_584305_583232.
- UTP + D-Tagatose 6-phosphate => H+ + UDP + D-Tagatose 1,6-biphosphate in the cytosol. UTP:D-Tagatose 6-phosphate 1-phosphotransferase (EC 2.7.1.11), encoded by NC_010628_1_584305_583232.
- ITP + D-Tagatose 6-phosphate => H+ + IDP + D-Tagatose 1,6-biphosphate in the cytosol. ITP:D-Tagatose 6-phosphate 1-phosphotransferase (EC 2.7.1.11), encoded by NC_010628_1_584305_583232.
- ATP + ALPHA-D-GLUCOSE => H+ + ADP + 6-O-phosphonato-alpha-D-glucopyranose in the cytosol. ATP:alpha-D-glucose 6-phosphotransferase (EC 2.7.1.1, 2.7.1.2), no gene assigned.
- 6-O-phosphonato-alpha-D-glucopyranose <=> 6-O-phosphonato-beta-D-fructofuranose in the cytosol. alpha-D-Glucose 6-phosphate ketol-isomerase (EC 5.3.1.9), encoded by NC_010628_1_4940007_4941527.
- CTP + 6-O-phosphonato-beta-D-fructofuranose => H+ + CDP + 1,6-di-O-phosphonato-beta-D-fructofuranose in the cytosol. CTP:D-fructose-6-phosphate 1-phosphotransferase (EC 2.7.1.11), encoded by NC_010628_1_584305_583232.
- UTP + 6-O-phosphonato-beta-D-fructofuranose => H+ + UDP + 1,6-di-O-phosphonato-beta-D-fructofuranose in the cytosol. UTP:D-fructose-6-phosphate 1-phosphotransferase (EC 2.7.1.11), encoded by NC_010628_1_584305_583232.
- ITP + 6-O-phosphonato-beta-D-fructofuranose => H+ + IDP + 1,6-di-O-phosphonato-beta-D-fructofuranose in the cytosol. ITP:D-fructose-6-phosphate 1-phosphotransferase (EC 2.7.1.11), encoded by NC_010628_1_584305_583232.
- ATP + 6-O-phosphonato-beta-D-fructofuranose => H+ + ADP + 1,6-di-O-phosphonato-beta-D-fructofuranose in the cytosol. ATP:D-fructose-6-phosphate 1-phosphotransferase (EC 2.7.1.11), encoded by NC_010628_1_584305_583232.

Subsystem: 1,3-propanediol biosynthesis (engineered)